One subsystem of gapseq_com (YunliEricHsieh/IMIC), a genome-scale metabolic model of an organism or community that the file does not name: 3 reactions and 18 genes.
The model file names no subsystems; reactions are grouped by the subsystem or pathway that their identifiers have in BiGG, VMH, KEGG or MetaCyc, so a group may be only a fragment of its pathway.

1. putrescine:2-oxoglutarate aminotransferase
   Putrescine-c0 + 2-Oxoglutarate-c0 -> 4-Aminobutanal-c0 + L-Glutamate-c0  (c 8)
   Genes: HLX50_20955 and HLX50_20960

2. R07408
   4-Aminobutanal-c0 -> 1-Pyrroline-c0 + H2O-c0  (c 8)
   Genes: HLX50_04305 or HLX50_07305 or HLX50_07905

3. R07408
   1-Pyrroline-c0 + H2O-c0 -> 4-Aminobutanal-c0  (c 8)
   Genes: (HLX50_01035 or HLX50_03260 or HLX50_03455 or HLX50_09545 or HLX50_14990 or HLX50_20295 or HLX50_22670) and (HLX50_12590 or HLX50_12605 or HLX50_12615 or HLX50_12620) and (HLX50_12595 or HLX50_12600)

Genes: HLX50_20955, HLX50_20960, HLX50_04305, HLX50_07305, HLX50_07905, HLX50_01035, HLX50_03260, HLX50_03455, HLX50_09545, HLX50_14990, HLX50_20295, HLX50_22670, HLX50_12590, HLX50_12605, HLX50_12615, HLX50_12620, HLX50_12595, HLX50_12600

Subsystem: spermine and spermidine degradation II